A KEGG organism pathway
Organism: Aedes albopictus (Asian tiger mosquito) (Eukaryotes > Animals > Insects > Diptera)
The steps and any description are KEGG's general ones. This genome's genes are matched to them by orthology.

Reaction sequence 1 (genes listed for only part of it)
1. 4-Hydroxybenzoate + all-trans-Polyprenyl diphosphate => 4-Hydroxy-3-polyprenylbenzoate. all-trans-Polyprenyl diphosphate + 4-Hydroxybenzoate <=> 4-Hydroxy-3-polyprenylbenzoate + Diphosphate (R05000, EC 2.5.1.39). Catalysed by 4-hydroxybenzoate polyprenyltransferase: 109411868, 109412716.
2. 4-Hydroxy-3-polyprenylbenzoate => 3,4-Dihydroxy-5-polyprenylbenzoate. 4-Hydroxy-3-polyprenylbenzoate + 2 Reduced [2Fe-2S] ferredoxin + Oxygen + 2 H+ <=> 3,4-Dihydroxy-5-polyprenylbenzoate + 2 Oxidized [2Fe-2S] ferredoxin + H2O (R08770, EC 1.14.15.45). Catalysed by 4-hydroxy-3-polyprenylbenzoate 5-hydroxylase / 2-methoxy-6-polyprenylphenol 4-hydroxylase: Coq6 (109431185).
3. 3,4-Dihydroxy-5-polyprenylbenzoate => 3-Methoxy-4-hydroxy-5-polyprenylbenzoate. 3,4-Dihydroxy-5-polyprenylbenzoate + S-Adenosyl-L-methionine <=> 3-Methoxy-4-hydroxy-5-polyprenylbenzoate + S-Adenosyl-L-homocysteine (R08771, EC 2.1.1.114). Catalysed by polyprenyldihydroxybenzoate methyltransferase / 3-demethylubiquinol 3-O-methyltransferase: Coq3 (109418670).
4. 3-Methoxy-4-hydroxy-5-polyprenylbenzoate => 2-Polyprenyl-6-methoxyphenol. 3-Methoxy-4-hydroxy-5-polyprenylbenzoate <=> 2-Polyprenyl-6-methoxyphenol + CO2 (R08772, EC 4.1.1.130). Catalysed by 4-hydroxy-3-methoxy-5-polyprenylbenzoate decarboxylase: 109430821, 115253907, Coq4 (115263203).
5. 2-Polyprenyl-6-methoxyphenol => 2-Methoxy-6-all-trans-polyprenyl-1,4-benzoquinol. 2-Polyprenyl-6-methoxyphenol + 2 Reduced [2Fe-2S] ferredoxin + Oxygen + 2 H+ <=> 2-Methoxy-6-all-trans-polyprenyl-1,4-benzoquinol + 2 Oxidized [2Fe-2S] ferredoxin + H2O (R13426, EC 1.14.15.46). Catalysed by 4-hydroxy-3-polyprenylbenzoate 5-hydroxylase / 2-methoxy-6-polyprenylphenol 4-hydroxylase: Coq6.
6. 2-Methoxy-6-all-trans-polyprenyl-1,4-benzoquinol => 5-Methoxy-2-methyl-3-(all-trans-polyprenyl)benzene-1,4-diol. S-Adenosyl-L-methionine + 2-Methoxy-6-all-trans-polyprenyl-1,4-benzoquinol <=> S-Adenosyl-L-homocysteine + 5-Methoxy-2-methyl-3-(all-trans-polyprenyl)benzene-1,4-diol (R09737, EC 2.1.1.201). Catalysed by 2-methoxy-6-polyprenyl-1,4-benzoquinol methylase: 109405317, Coq5 (115264539).
7. 5-Methoxy-2-methyl-3-(all-trans-polyprenyl)benzene-1,4-diol => 2-Polyprenyl-3-methyl-6-methoxy-1,4-benzoquinone. Reaction R13456. No gene is listed for this step.
8. 2-Polyprenyl-3-methyl-6-methoxy-1,4-benzoquinone => 2-Polyprenyl-3-methyl-5-hydroxy-6-methoxy-1,4-benzoquinone. 2-Polyprenyl-3-methyl-6-methoxy-1,4-benzoquinone + NADH + Oxygen <=> 2-Polyprenyl-3-methyl-5-hydroxy-6-methoxy-1,4-benzoquinone + NAD+ + H2O (R13408, EC 1.14.13.253). Catalysed by 3-demethoxyubiquinone 3-hydroxylase (NADH): Coq7 (109431071), 115255655.
9. 2-Polyprenyl-3-methyl-5-hydroxy-6-methoxy-1,4-benzoquinone => Ubiquinone. 2-Polyprenyl-3-methyl-5-hydroxy-6-methoxy-1,4-benzoquinone + S-Adenosyl-L-methionine <=> Ubiquinone + S-Adenosyl-L-homocysteine (R08781, EC 2.1.1.64). Catalysed by polyprenyldihydroxybenzoate methyltransferase / 3-demethylubiquinol 3-O-methyltransferase: Coq3.

Reaction sequence 2
1. IMP => N6-(1,2-Dicarboxyethyl)-AMP. GTP + IMP + L-Aspartate <=> GDP + Orthophosphate + N6-(1,2-Dicarboxyethyl)-AMP (R01135, EC 6.3.4.4). Catalysed by adenylosuccinate synthase: 109400090, Adss (109621577).
2. N6-(1,2-Dicarboxyethyl)-AMP => AMP. N6-(1,2-Dicarboxyethyl)-AMP <=> Fumarate + AMP (R01083, EC 4.3.2.2). Catalysed by adenylosuccinate lyase: 109405199, Adsl (109412873).
3. AMP => ADP. ATP + AMP <=> 2 ADP (R00127, EC 2.7.4.3). Catalysed by adenylate kinase: Ak2 (109409745), 109418631, 109423938, Ak1 (109430991), 115265618; adenylate kinase: 109415225, Ak6 (109428364), 115256437. Alternatively: Nucleoside triphosphate + AMP <=> NDP + ADP (R00333, EC 2.7.4.10). Catalysed by nucleoside-triphosphate--adenylate kinase: Ak3 (109414024).
4. ADP => ATP. ATP + NDP <=> ADP + Nucleoside triphosphate (R00331, EC 2.7.4.6). Catalysed by nucleoside-diphosphate kinase: 109405148, 109407619, awd (109408005), nmdyn-D7 (109421591), nmdyn-D6 (115254030).

Reaction sequence 3
1. UMP <=> UDP. ATP + UMP <=> ADP + UDP (R00158, EC 2.7.4.14). Catalysed by UMP-CMP kinase: Dak1 (109414508).
2. UDP <=> UTP. ATP + UDP <=> ADP + UTP (R00156, EC 2.7.4.6). Catalysed by nucleoside-diphosphate kinase: 109405148, 109407619, awd, nmdyn-D7, nmdyn-D6.
3. UTP => CTP. ATP + UTP + Ammonia <=> ADP + Orthophosphate + CTP (R00571, EC 6.3.4.2). Catalysed by CTP synthase: Ctps (109413695). Alternatively: ATP + UTP + L-Glutamine + H2O <=> ADP + Orthophosphate + CTP + L-Glutamate (R00573, EC 6.3.4.2). Catalysed by CTP synthase: Ctps.
4. CTP <=> CDP. ATP + CDP <=> ADP + CTP (R00570, EC 2.7.4.6). Catalysed by nucleoside-diphosphate kinase: 109405148, 109407619, awd, nmdyn-D7, nmdyn-D6.

Reaction sequence 4
1. Tetrahydrofolate => 5,10-Methylenetetrahydrofolate. 5,10-Methylenetetrahydrofolate + Glycine + H2O <=> Tetrahydrofolate + L-Serine (R00945, EC 2.1.2.1). Catalysed by glycine hydroxymethyltransferase: 109409418.
2. 5,10-Methylenetetrahydrofolate <=> 5,10-Methenyltetrahydrofolate. 5,10-Methylenetetrahydrofolate + NADP+ <=> 5,10-Methenyltetrahydrofolate + NADPH (R01220, EC 1.5.1.5). Catalysed by methylenetetrahydrofolate dehydrogenase (NADP+) / methenyltetrahydrofolate cyclohydrolase / formyltetrahydrofolate synthetase: pug (109411581). Alternatively: 5,10-Methylenetetrahydrofolate + NAD+ <=> 5,10-Methenyltetrahydrofolate + NADH (R01218, EC 1.5.1.15). Catalysed by methylenetetrahydrofolate dehydrogenase(NAD+) / 5,10-methenyltetrahydrofolate cyclohydrolase: Nmdmc (109401292), 109623318, 115262812.
3. 5,10-Methenyltetrahydrofolate <=> 10-Formyltetrahydrofolate. 5,10-Methenyltetrahydrofolate + H2O <=> 10-Formyltetrahydrofolate + H+ (R01655, EC 3.5.4.9). Catalysed by methylenetetrahydrofolate dehydrogenase (NADP+) / methenyltetrahydrofolate cyclohydrolase / formyltetrahydrofolate synthetase: pug; methylenetetrahydrofolate dehydrogenase(NAD+) / 5,10-methenyltetrahydrofolate cyclohydrolase: Nmdmc, 109623318, 115262812.
4. 10-Formyltetrahydrofolate => Tetrahydrofolate. Tetrahydrofolate + Formate + ATP <=> ADP + Orthophosphate + 10-Formyltetrahydrofolate (R00943, EC 6.3.4.3). Catalysed by methylenetetrahydrofolate dehydrogenase (NADP+) / methenyltetrahydrofolate cyclohydrolase / formyltetrahydrofolate synthetase: pug.

Reaction sequence 5
1. GTP => (8S)-3',8-Cyclo-7,8-dihydroguanosine 5'-triphosphate. GTP + S-Adenosyl-L-methionine + Reduced acceptor <=> (8S)-3',8-Cyclo-7,8-dihydroguanosine 5'-triphosphate + 5'-Deoxyadenosine + L-Methionine + Acceptor (R09394, EC 4.1.99.22). Catalysed by GTP 3',8-cyclase / cyclic pyranopterin monophosphate synthase: 109407937, Mocs1 (115253570).
2. (8S)-3',8-Cyclo-7,8-dihydroguanosine 5'-triphosphate => Precursor Z. (8S)-3',8-Cyclo-7,8-dihydroguanosine 5'-triphosphate + H2O <=> Precursor Z + Diphosphate (R11372, EC 4.6.1.17). Catalysed by GTP 3',8-cyclase / cyclic pyranopterin monophosphate synthase: 109407937, Mocs1.
3. Precursor Z => Molybdopterin. Precursor Z + 2 Thiocarboxy-[sulfur-carrier protein] <=> Molybdopterin + 2 Sulfur-carrier protein (R09395, EC 2.8.1.12). Catalysed by molybdopterin synthase catalytic subunit: 109430291.
4. Molybdopterin => Adenylated molybdopterin. ATP + Molybdopterin <=> Diphosphate + Adenylated molybdopterin (R09726, EC 2.7.7.75). Catalysed by gephyrin: cin (109429163).
5. Adenylated molybdopterin => Molybdoenzyme molybdenum cofactor. Adenylated molybdopterin + Molybdate <=> Molybdoenzyme molybdenum cofactor + AMP + H2O (R09735, EC 2.10.1.1). Catalysed by gephyrin: cin.

Reaction sequence 6
1. Octanoyl-[acp] => [Glycine cleavage system H]-N6-octanoyl-L-lysine. Octanoyl-[acp] + Glycine cleavage system H <=> [Glycine cleavage system H]-N6-octanoyl-L-lysine + Acyl-carrier protein (R12428, EC 2.3.1.181). Catalysed by lipoyl(octanoyl) transferase 2: Lipt2 (109414679).
2. [Glycine cleavage system H]-N6-octanoyl-L-lysine => Dihydrolipoylprotein. [Glycine cleavage system H]-N6-octanoyl-L-lysine + [Fe-S] cluster scaffold protein carrying a [4Fe-4S]2+ cluster + 2 S-Adenosyl-L-methionine + 2 Reduced [2Fe-2S] ferredoxin + 8 H+ <=> Dihydrolipoylprotein + [Fe-S] cluster scaffold protein + 2 Hydrogen sulfide + 4 Fe2+ + 2 L-Methionine + 2 5'-Deoxyadenosine + 2 Oxidized [2Fe-2S] ferredoxin (R12424, EC 2.8.1.8). Catalysed by lipoyl synthase: Las (109401170).
3. Dihydrolipoylprotein => Enzyme N6-(dihydrolipoyl)lysine. Dihydrolipoylprotein + Lipoyl-carrier protein E2 <=> Glycine cleavage system H + Enzyme N6-(dihydrolipoyl)lysine (R12432, EC 2.3.1.204). Catalysed by lipoyltransferase 1: Lipt1 (109433481).

Reaction sequence 7 (genes listed for only part of it)
1. L-Glutamate => L-Glutamyl-tRNA(Glu). tRNA(Glu) + L-Glutamate + ATP <=> L-Glutamyl-tRNA(Glu) + Diphosphate + AMP (R05578, EC 6.1.1.17). Catalysed by glutamyl-tRNA synthetase: 109399344, 109433361, GluRS-m (115268809); bifunctional glutamyl/prolyl-tRNA synthetase: 109430369, GluProRS (109432116).
2. L-Glutamyl-tRNA(Glu) => (S)-4-Amino-5-oxopentanoate. Reaction R04109. No gene is listed for this step.
3. (S)-4-Amino-5-oxopentanoate => 5-Aminolevulinate. Reaction R02272. No gene is listed for this step.
4. 5-Aminolevulinate => Porphobilinogen. 2 5-Aminolevulinate <=> Porphobilinogen + 2 H2O (R00036, EC 4.2.1.24). Catalysed by porphobilinogen synthase: 109403180, 109621792.
5. Porphobilinogen => Hydroxymethylbilane. 4 Porphobilinogen + H2O <=> Hydroxymethylbilane + 4 Ammonia (R00084, EC 2.5.1.61). Catalysed by hydroxymethylbilane synthase: l(3)02640 (109407513).
6. Hydroxymethylbilane => Uroporphyrinogen III. Hydroxymethylbilane <=> Uroporphyrinogen III + H2O (R03165, EC 4.2.1.75). Catalysed by uroporphyrinogen-III synthase: 109421499, 109622955.
7. Uroporphyrinogen III => Coproporphyrinogen III. Uroporphyrinogen III <=> Coproporphyrinogen III + 4 CO2 (R03197, EC 4.1.1.37). Catalysed by uroporphyrinogen decarboxylase: Urod (109421146).
8. Coproporphyrinogen III => Protoporphyrinogen IX. Coproporphyrinogen III + Oxygen <=> Protoporphyrinogen IX + 2 CO2 + 2 H2O (R03220, EC 1.3.3.3). Catalysed by coproporphyrinogen III oxidase: Coprox (109398849), 109429201.
9. Protoporphyrinogen IX => Protoporphyrin. Reaction R03222 or R09489 or R12605. No gene is listed for this step.
10. Protoporphyrin => Heme. Protoporphyrin + Fe2+ <=> Heme + 2 H+ (R00310, EC 4.98.1.1). Catalysed by protoporphyrin/coproporphyrin ferrochelatase: 109398473, FeCH (109622685), 115259613.

Reaction sequence 8 (genes listed for only part of it)
1. D-Glucose 1-phosphate => UDP-glucose. UTP + D-Glucose 1-phosphate <=> Diphosphate + UDP-glucose (R00289, EC 2.7.7.9). Catalysed by UTP--glucose-1-phosphate uridylyltransferase: UGP (109406142).
2. UDP-glucose => UDP-glucuronate. UDP-glucose + H2O + 2 NAD+ <=> UDP-glucuronate + 2 NADH + 2 H+ (R00286, EC 1.1.1.22). Catalysed by UDPglucose 6-dehydrogenase: 109403046, sgl (109404271), 115270342, 115270343.
3. UDP-glucuronate => beta-D-Glucuronoside. UDP-glucuronate + ROH <=> UDP + beta-D-Glucuronoside (R01383, EC 2.4.1.17). Catalysed by glucuronosyltransferase: 109397292, 109398287, 109398841, 109410283, 109410284, 109410290, 109417021, 109422421, 109423216, 109424170, 109426253, 109426255, 109426259, 109426260, 109426261, 109428084, 109429036, 109429037, 109429175, 109429550, 109429787, 109429923, 109430774, 109430808, 109622501, 115254532, 115254533, 115255070, 115255075, 115255433, 115266639, 115266666, 115267827, 115269590.
4. beta-D-Glucuronoside => D-Glucuronate. H2O + beta-D-Glucuronoside <=> D-Glucuronate + Alcohol (R01478, EC 3.2.1.31). Catalysed by beta-glucuronidase: 109401664.
5. D-Glucuronate => L-Gulonate. L-Gulonate + NADP+ <=> D-Glucuronate + NADPH + H+ (R01481, EC 1.1.1.2). Catalysed by alcohol dehydrogenase (NADP+): 109400071, 109621624.
6. L-Gulonate => L-Gulono-1,4-lactone. L-Gulono-1,4-lactone + H2O <=> L-Gulonate (R02933, EC 3.1.1.17). Catalysed by gluconolactonase: 109401438, 109404664, 109410397, 109417375, 109417381.
7. L-Gulono-1,4-lactone => Ascorbate. Reaction R03184 then R00647 or R10053. No gene is listed for this step.

Reaction sequence 9
1. L-Glutamine => Carbamoyl phosphate. 2 ATP + L-Glutamine + HCO3- + H2O <=> 2 ADP + Orthophosphate + L-Glutamate + Carbamoyl phosphate (R00575, EC 6.3.5.5). Catalysed by carbamoyl-phosphate synthase / aspartate carbamoyltransferase / dihydroorotase: 109397692, rudimentary (109432961).
2. Carbamoyl phosphate => N-Carbamoyl-L-aspartate. Carbamoyl phosphate + L-Aspartate <=> Orthophosphate + N-Carbamoyl-L-aspartate (R01397, EC 2.1.3.2). Catalysed by carbamoyl-phosphate synthase / aspartate carbamoyltransferase / dihydroorotase: 109397692, rudimentary.
3. N-Carbamoyl-L-aspartate => (S)-Dihydroorotate. (S)-Dihydroorotate + H2O <=> N-Carbamoyl-L-aspartate (R01993, EC 3.5.2.3). Catalysed by carbamoyl-phosphate synthase / aspartate carbamoyltransferase / dihydroorotase: 109397692, rudimentary.
4. (S)-Dihydroorotate => Orotate. (S)-Dihydroorotate + Quinone <=> Orotate + Hydroquinone (R01868, EC 1.3.5.2). Catalysed by dihydroorotate dehydrogenase: 109418446, Dhod (109426175), 115263232.
5. Orotate + 5-Phospho-alpha-D-ribose 1-diphosphate => Orotidine 5'-phosphate. Orotidine 5'-phosphate + Diphosphate <=> Orotate + 5-Phospho-alpha-D-ribose 1-diphosphate (R01870, EC 2.4.2.10). Catalysed by uridine monophosphate synthetase: r-l (109426215).
6. Orotidine 5'-phosphate => UMP. Orotidine 5'-phosphate <=> UMP + CO2 (R00965, EC 4.1.1.23). Catalysed by uridine monophosphate synthetase: r-l.

Reaction sequence 10 (genes listed for only part of it)
1. L-Tryptophan => L-Formylkynurenine. L-Tryptophan + Oxygen <=> L-Formylkynurenine (R00678, EC 1.13.11.11). Catalysed by tryptophan 2,3-dioxygenase: 109428136, vermilion (115256322).
2. L-Formylkynurenine => L-Kynurenine. L-Formylkynurenine + H2O <=> Formate + L-Kynurenine (R01959, EC 3.5.1.9). Catalysed by arylformamidase: 109408550, 109429595.
3. L-Kynurenine => 3-Hydroxy-L-kynurenine. L-Kynurenine + Oxygen + NADPH + H+ <=> 3-Hydroxy-L-kynurenine + NADP+ + H2O (R01960, EC 1.14.13.9). Catalysed by kynurenine 3-monooxygenase: cn (109403230).
4. 3-Hydroxy-L-kynurenine => 3-Hydroxyanthranilate. Reaction R02668. No gene is listed for this step.
5. 3-Hydroxyanthranilate => 2-Amino-3-carboxymuconate semialdehyde. Reaction R02665. No gene is listed for this step.
6. 2-Amino-3-carboxymuconate semialdehyde => Quinolinate. Quinolinate + H2O <=> 2-Amino-3-carboxymuconate semialdehyde (R04293). Non-enzymatic.
7. Quinolinate => Nicotinate D-ribonucleotide. Reaction R03348. No gene is listed for this step.
8. Nicotinate D-ribonucleotide => Deamino-NAD+. ATP + Nicotinate D-ribonucleotide <=> Diphosphate + Deamino-NAD+ (R03005, EC 2.7.7.1, 2.7.7.18). Catalysed by nicotinamide mononucleotide adenylyltransferase: Nmnat (109411739).
9. Deamino-NAD+ => NAD+. ATP + Deamino-NAD+ + L-Glutamine + H2O <=> AMP + Diphosphate + NAD+ + L-Glutamate (R00257, EC 6.3.5.1). Catalysed by NAD+ synthase (glutamine-hydrolysing): Nadsyn (109433644), 115256817, 115269331.

Reaction sequence 11
1. Octanoyl-[acp] => [Lipoyl-carrier protein E2]-N6-octanoyl-L-lysine. Octanoyl-[acp] + Lipoyl-carrier protein E2 <=> [Lipoyl-carrier protein E2]-N6-octanoyl-L-lysine + Acyl-carrier protein (R12427, EC 2.3.1.181). Catalysed by lipoyltransferase 1: Lipt1.
2. [Lipoyl-carrier protein E2]-N6-octanoyl-L-lysine => Enzyme N6-(dihydrolipoyl)lysine. [Lipoyl-carrier protein E2]-N6-octanoyl-L-lysine + [Fe-S] cluster scaffold protein carrying a [4Fe-4S]2+ cluster + 2 S-Adenosyl-L-methionine + 2 Reduced [2Fe-2S] ferredoxin + 8 H+ <=> Enzyme N6-(dihydrolipoyl)lysine + [Fe-S] cluster scaffold protein + 2 Hydrogen sulfide + 4 Fe2+ + 2 L-Methionine + 2 5'-Deoxyadenosine + 2 Oxidized [2Fe-2S] ferredoxin (R12423, EC 2.8.1.8). Catalysed by lipoyl synthase: Las.
3. From the substrate of step 1: Octanoyl-[acp] => [Glycine cleavage system H]-N6-octanoyl-L-lysine. Reaction R12428 (Lipt2), as in step 1 of reaction sequence 6.
4. [Glycine cleavage system H]-N6-octanoyl-L-lysine => Dihydrolipoylprotein. Reaction R12424 (Las), as in step 2 of reaction sequence 6.

Reaction sequence 12 (genes listed for only part of it)
1. Pantothenate => D-4'-Phosphopantothenate. ATP + Pantothenate <=> ADP + D-4'-Phosphopantothenate (R03018, EC 2.7.1.33). Catalysed by type II pantothenate kinase: 109406242, 109413550, fbl (109425617), 115254220.
2. D-4'-Phosphopantothenate => (R)-4'-Phosphopantothenoyl-L-cysteine. ATP + D-4'-Phosphopantothenate + L-Cysteine <=> AMP + Diphosphate + (R)-4'-Phosphopantothenoyl-L-cysteine (R04230, EC 6.3.2.51). Catalysed by phosphopantothenate---cysteine ligase (ATP): Ppcs (109411495), 109414891.
3. (R)-4'-Phosphopantothenoyl-L-cysteine => Pantetheine 4'-phosphate. (R)-4'-Phosphopantothenoyl-L-cysteine <=> Pantetheine 4'-phosphate + CO2 (R03269, EC 4.1.1.36). Catalysed by phosphopantothenoylcysteine decarboxylase: Ppcdc (109622237).
4. Pantetheine 4'-phosphate => Dephospho-CoA. Reaction R03035. No gene is listed for this step.
5. Dephospho-CoA => CoA. Reaction R00130. No gene is listed for this step.

Reaction sequence 13
1. L-Glutamate => gamma-L-Glutamyl-L-cysteine. ATP + L-Glutamate + L-Cysteine <=> ADP + Orthophosphate + gamma-L-Glutamyl-L-cysteine (R00894, EC 6.3.2.2). Catalysed by glutamate---cysteine ligase regulatory subunit: Gclm (109420345).
2. gamma-L-Glutamyl-L-cysteine => Glutathione. ATP + gamma-L-Glutamyl-L-cysteine + Glycine <=> ADP + Orthophosphate + Glutathione (R00497, EC 6.3.2.3). Catalysed by glutathione synthase: 109405330, 109422989, 115260566.

Further reactions
* Malonyl-[acp] methyl ester => 3-Ketoglutaryl-[acp] methyl ester. Malonyl-[acp] methyl ester + Malonyl-[acyl-carrier protein] <=> 3-Ketoglutaryl-[acp] methyl ester + CO2 + Acyl-carrier protein (R10115, EC 2.3.1.179). Catalysed by 3-oxoacyl-[acyl-carrier-protein] synthase II: 109398827.
* Glutaryl-[acp] methyl ester => 3-Ketopimeloyl-[acp] methyl ester. Glutaryl-[acp] methyl ester + Malonyl-[acyl-carrier protein] <=> 3-Ketopimeloyl-[acp] methyl ester + CO2 + Acyl-carrier protein (R10119, EC 2.3.1.179). Catalysed by 3-oxoacyl-[acyl-carrier-protein] synthase II: 109398827.
* FMN => FAD. ATP + FMN <=> Diphosphate + FAD (R00161, EC 2.7.7.2). Catalysed by FAD synthetase: 109411532, 109421734.
* Coproporphyrin III => Fe-coproporphyrin III. Fe-coproporphyrin III + 2 H+ <=> Coproporphyrin III + Fe2+ (R11329, EC 4.99.1.9). Catalysed by protoporphyrin/coproporphyrin ferrochelatase: 109398473, FeCH, 115259613.
* D-Fructose 6-phosphate => D-Mannose 6-phosphate. D-Mannose 6-phosphate <=> D-Fructose 6-phosphate (R00772, EC 5.3.1.8). Catalysed by mannose-6-phosphate isomerase: Mpi (109431143), 115256574.
* D-Mannose 6-phosphate <=> D-Mannose 1-phosphate (R01818, EC 5.4.2.8). Catalysed by phosphomannomutase: Pmm2 (109399117).
* D-Mannose 1-phosphate => GDP-mannose. GTP + D-Mannose 1-phosphate <=> Diphosphate + GDP-mannose (R00885, EC 2.7.7.13). Catalysed by mannose-1-phosphate guanylyltransferase: Gmppa (109397140), 109409837, Gmppb (109429505).
* Glycine => 5-Aminolevulinate. Succinyl-CoA + Glycine <=> 5-Aminolevulinate + CoA + CO2 (R00830, EC 2.3.1.37). Catalysed by 5-aminolevulinate synthase: 109401055, Alas (109408415).
* Dihydropteroate => Dihydrofolate. ATP + Dihydropteroate + L-Glutamate <=> ADP + Orthophosphate + Dihydrofolate (R02237, EC 6.3.2.17). Catalysed by folylpolyglutamate synthase: Fpgs1 (109405265).
* Dihydrofolate <=> Tetrahydrofolate. Tetrahydrofolate + NAD+ <=> Dihydrofolate + NADH + H+ (R00936, EC 1.5.1.3). Catalysed by dihydrofolate reductase: 109414458, Dhfr (109622266), 115253494.
* Dihydrofolate <=> Tetrahydrofolate. Tetrahydrofolate + NADP+ <=> Dihydrofolate + NADPH + H+ (R00939, EC 1.5.1.3). Catalysed by dihydrofolate reductase: 109414458, Dhfr, 115253494.
* 2-Oxo-3-hydroxy-4-phosphobutanoate <=> O-Phospho-4-hydroxy-L-threonine. O-Phospho-4-hydroxy-L-threonine + 2-Oxoglutarate <=> 2-Oxo-3-hydroxy-4-phosphobutanoate + L-Glutamate (R05085, EC 2.6.1.52). Catalysed by phosphoserine aminotransferase: 109423534.
* Pyridoxine phosphate => Pyridoxal phosphate. Pyridoxine phosphate + Oxygen <=> Hydrogen peroxide + Pyridoxal phosphate (R00278, EC 1.4.3.5). Catalysed by pyridoxamine 5'-phosphate oxidase: 109416440, 109622371, 115258213.
* Thiamin monophosphate => Thiamine. Thiamin monophosphate + H2O <=> Thiamine + Orthophosphate (R02135, EC 3.1.3.1). Catalysed by alkaline phosphatase: 109399570, 109400258, 109403355, 109405386, 109408697, 109410760, 109411462, 109414937, 115266514, 115267936.
* Thiamine => Thiamin diphosphate. ATP + Thiamine <=> AMP + Thiamin diphosphate (R00619, EC 2.7.6.2). Catalysed by thiamine pyrophosphokinase: 109415474, 109429477, 115264542.
* L-Valine <=> 3-Methyl-2-oxobutanoic acid. L-Valine + 2-Oxoglutarate <=> 3-Methyl-2-oxobutanoic acid + L-Glutamate (R01214, EC 2.6.1.42). Catalysed by branched-chain amino acid aminotransferase: Bcat (109410345).
* 3-Aminopropanal => beta-Alanine. 3-Aminopropanal + NAD+ + H2O <=> beta-Alanine + NADH + H+ (R00904, EC 1.2.1.3). Catalysed by aldehyde dehydrogenase (NAD+): 109398248, 109400992, Aldh (109404972), 109416171, 109423816, 109430634, 115255015.
* 7,8-Dihydroneopterin 3'-triphosphate => 7,8-Dihydroneopterin. 7,8-Dihydroneopterin 3'-triphosphate + 3 H2O <=> 7,8-Dihydroneopterin + 3 Orthophosphate (R04620, EC 3.1.3.1). Catalysed by alkaline phosphatase: 109399570, 109400258, 109403355, 109405386, 109408697, 109410760, 109411462, 109414937, 115266514, 115267936.
* Phylloquinol => Vitamin K1 epoxide. Gla protein + Vitamin K1 epoxide + H2O <=> Gla protein precursor + Phylloquinol + CO2 + Oxygen (R05144, EC 4.1.1.90). Catalysed by vitamin K-dependent gamma-carboxylase: 109426646.
* Vitamin K1 epoxide => Phylloquinone. Phylloquinone + Oxidized dithiothreitol + H2O <=> Vitamin K1 epoxide + Dithiothreitol (R03511, EC 1.17.4.4). Catalysed by vitamin-K-epoxide reductase (warfarin-sensitive): 109415799, Vkor (109431186).
* Heme => Heme O. Heme + H2O + trans,trans-Farnesyl diphosphate <=> Heme O + Diphosphate (R07411, EC 2.5.1.141). Catalysed by heme o synthase: Cox10 (109432862).
* Heme O => Heme A. Heme O + H2O + 2 Acceptor <=> Heme A + 2 Reduced acceptor (R07412, EC 1.17.99.9). Catalysed by heme a synthase: 109405990.
* GTP => 7,8-Dihydroneopterin 3'-triphosphate. GTP + H2O <=> 7,8-Dihydroneopterin 3'-triphosphate + Formate (R00424, EC 3.5.4.16). Catalysed by GTP cyclohydrolase IA: 109623128, Pu (115263514).
* 7,8-Dihydroneopterin 3'-triphosphate => 6-Pyruvoyltetrahydropterin. 7,8-Dihydroneopterin 3'-triphosphate <=> 6-Pyruvoyltetrahydropterin + Triphosphate (R04286, EC 4.2.3.12). Catalysed by 6-pyruvoyltetrahydropterin/6-carboxytetrahydropterin synthase: purple (109419076).
* 6-Pyruvoyltetrahydropterin => Tetrahydrobiopterin. Tetrahydrobiopterin + 2 NADP+ <=> 6-Pyruvoyltetrahydropterin + 2 NADPH + 2 H+ (R08208, EC 1.1.1.153). Catalysed by sepiapterin reductase: 109401716.
* Menaquinol => 2,3-Epoxymenaquinone. 2,3-Epoxymenaquinone + Gla protein + H2O <=> Menaquinol + Gla protein precursor + CO2 + Oxygen (R09991, EC 4.1.1.90). Catalysed by vitamin K-dependent gamma-carboxylase: 109426646.
* 2,3-Epoxymenaquinone => Menaquinone. 2,3-Epoxymenaquinone + Dithiothreitol <=> Menaquinone + Oxidized dithiothreitol + H2O (R09992, EC 1.17.4.4). Catalysed by vitamin-K-epoxide reductase (warfarin-sensitive): 109415799, Vkor.
* NAD+ => NADP+. ATP + NAD+ <=> ADP + NADP+ (R00104, EC 2.7.1.23). Catalysed by NAD+ kinase: 109403662, Nadk2 (109407974), 109422376.
* Dihydrofolate <=> Folate. Dihydrofolate + NAD+ <=> Folate + NADH + H+ (R02235, EC 1.5.1.3). Catalysed by dihydrofolate reductase: 109414458, Dhfr, 115253494.
* Folate => Tetrahydrofolate. Tetrahydrofolate + 2 NAD+ <=> Folate + 2 NADH + 2 H+ (R00937, EC 1.5.1.3). Catalysed by dihydrofolate reductase: 109414458, Dhfr, 115253494.
* Tetrahydrofolate <=> THF-L-glutamate. ATP + Tetrahydrofolate + L-Glutamate <=> ADP + Orthophosphate + THF-L-glutamate (R00942, EC 6.3.2.17). Catalysed by folylpolyglutamate synthase: Fpgs1.
* Folate => Tetrahydrofolate. Tetrahydrofolate + 2 NADP+ <=> Folate + 2 NADPH + 2 H+ (R00940, EC 1.5.1.3). Catalysed by dihydrofolate reductase: 109414458, Dhfr, 115253494.
* Dihydrofolate <=> Folate. Dihydrofolate + NADP+ <=> Folate + NADPH + H+ (R02236, EC 1.5.1.3). Catalysed by dihydrofolate reductase: 109414458, Dhfr, 115253494.
* Enzyme N6-(dihydrolipoyl)lysine <=> Enzyme N6-(lipoyl)lysine. Enzyme N6-(dihydrolipoyl)lysine + NAD+ <=> Enzyme N6-(lipoyl)lysine + NADH + H+ (R07618, EC 1.8.1.4). Catalysed by dihydrolipoyl dehydrogenase: 109426525.
* Pyridoxal <=> Pyridoxal phosphate. Pyridoxal phosphate + H2O <=> Pyridoxal + Orthophosphate (R00173, EC 3.1.3.74). Catalysed by pyridoxal phosphate phosphatase PHOSPHO2: 109404509, 109406294.
* Pyridoxal <=> Pyridoxal phosphate. ATP + Pyridoxal <=> ADP + Pyridoxal phosphate (R00174, EC 2.7.1.35). Catalysed by pyridoxine kinase: 109398044, 109431683, 115267504.
* L-Methionine => S-Adenosyl-L-methionine. Orthophosphate + Diphosphate + S-Adenosyl-L-methionine <=> ATP + L-Methionine + H2O (R00177, EC 2.5.1.6). Catalysed by S-adenosylmethionine synthetase: Sam-S (109426506).
* Nicotinate => Nicotinate D-ribonucleotide. Nicotinate D-ribonucleotide + Diphosphate + ADP + Orthophosphate <=> Nicotinate + 5-Phospho-alpha-D-ribose 1-diphosphate + ATP + H2O + H+ (R01724, EC 6.3.4.21). Catalysed by nicotinate phosphoribosyltransferase: 109407088.
* Pyridoxine <=> Pyridoxine phosphate. ATP + Pyridoxine <=> ADP + Pyridoxine phosphate (R01909, EC 2.7.1.35). Catalysed by pyridoxine kinase: 109398044, 109431683, 115267504.
* Pyridoxine <=> Pyridoxine phosphate. Pyridoxine + Orthophosphate <=> Pyridoxine phosphate + H2O (R01911, EC 3.1.3.74). Catalysed by pyridoxal phosphate phosphatase PHOSPHO2: 109404509, 109406294.
* Retinol <=> Retinal. Retinol + NAD+ <=> Retinal + NADH + H+ (R02124, EC 1.1.1.105). Catalysed by all-trans-retinol dehydrogenase (NAD+): 109415689, 109416528, Ldsdh1 (109421982), 109421983, 109428798.
* 3-(4-Hydroxyphenyl)pyruvate => Homogentisate. 3-(4-Hydroxyphenyl)pyruvate + Oxygen <=> Homogentisate + CO2 (R02521, EC 1.13.11.27). Catalysed by 4-hydroxyphenylpyruvate dioxygenase: 109408624, 109424644.
* L-Cysteine => [Enzyme]-S-sulfanylcysteine. [Enzyme]-cysteine + L-Cysteine <=> [Enzyme]-S-sulfanylcysteine + L-Alanine (R07460, EC 2.8.1.7). Catalysed by cysteine desulfurase: Nfs1 (109404803), 109423882.
* Retinol <=> Retinal. Retinol + NADP+ <=> Retinal + NADPH + H+ (R08379, EC 1.1.1.300). Catalysed by short-chain dehydrogenase/reductase 3: 109413804, 109421862; retinol dehydrogenase 12: 109405951, 109423348, 109423352, 115266720; retinol dehydrogenase 13: 109417066, 115265317.
* 7,8-Dihydrobiopterin => Tetrahydrobiopterin. Tetrahydrobiopterin + NADP+ <=> 7,8-Dihydrobiopterin + NADPH + H+ (R11765, EC 1.5.1.3). Catalysed by dihydrofolate reductase: 109414458, Dhfr, 115253494.
* THF-polyglutamate <=> THF-polyglutamate. ATP + THF-polyglutamate(n) + L-Glutamate <=> ADP + Orthophosphate + THF-polyglutamate(n+1) (R04241, EC 6.3.2.17). Catalysed by folylpolyglutamate synthase: Fpgs1.
* THF-polyglutamate => Tetrahydrofolate. THF-polyglutamate + (n-1) H2O <=> Tetrahydrofolate + (n-1) L-Glutamate (R04242, EC 3.4.19.9). Catalysed by gamma-glutamyl hydrolase: 109402593, 109416472.

Name of this pathway: Biosynthesis of cofactors - Aedes albopictus (Asian tiger mosquito)
KEGG pathway aalb01240
Class: Pathway map

Modules complete in this genome
* Ubiquinone biosynthesis, eukaryotes, 4-hydroxybenzoate + polyprenyl-PP => ubiquinone (M00128)
* Adenine ribonucleotide biosynthesis, IMP => ADP,ATP (M00049)
* Pyrimidine ribonucleotide biosynthesis, UMP => UDP/UTP,CDP/CTP (M00052)
* C1-unit interconversion, eukaryotes (M00141)
* Tetrahydrobiopterin biosynthesis, GTP => BH4 (M00842)
* Lipoic acid biosynthesis, eukaryotes, octanoyl-ACP => dihydrolipoyl-H (M00882)
* Lipoic acid biosynthesis, animals and bacteria, octanoyl-ACP => dihydrolipoyl-H => dihydrolipoyl-E2 (M00883)
* Molybdenum cofactor biosynthesis, GTP => molybdenum cofactor (M00880)
